Peptidoglycan biosynthesis - Escherichia coli O18:K1 PMV-1 (ExPEC)
KEGG pathway ecoi00550
Organism: Escherichia coli O18:K1 PMV-1 (ExPEC) (Prokaryotes > Bacteria > Enterobacteria > Escherichia)
Genes are placed on KEGG's reference pathway by orthology. The organism may not use every step.
Class: Metabolism > Glycan biosynthesis and metabolism

Peptidoglycan is a macromolecule made of long aminosugar strands cross-linked by short peptides. It forms the cell wall in bacteria surrounding the cytoplasmic membrane. The glycan strands are typically comprised of repeating N-acetylglucosamine (GlcNAc) and N-acetylmuramic acid (MurNAc) disaccharides. Each MurNAc is linked to a peptide of three to five amino acid residues. Disaccharide subunits are first assembled on the cytoplasmic side of the bacterial membrane on a polyisoprenoid anchor (lipid I and II). Polymerization of disaccharide subunits by transglycosylases and cross-linking of glycan strands by transpeptidases occur on the other side of the membrane. Bacterial cell wall biosynthesis inhibitors form a major class of antibiotics.

Reactions:
* UDP-N-acetyl-alpha-D-glucosamine => UDP-N-acetyl-3-(1-carboxyvinyl)-D-glucosamine. Phosphoenolpyruvate + UDP-N-acetyl-alpha-D-glucosamine <=> UDP-N-acetyl-3-(1-carboxyvinyl)-D-glucosamine + Orthophosphate (R00660, EC 2.5.1.7). Catalysed by UDP-N-acetylglucosamine 1-carboxyvinyltransferase: murA (ECOPMV1_03500).
* UDP-N-acetyl-3-(1-carboxyvinyl)-D-glucosamine => UDP-N-acetylmuramate. UDP-N-acetylmuramate + NAD+ <=> UDP-N-acetyl-3-(1-carboxyvinyl)-D-glucosamine + NADH + H+ (R03191, EC 1.3.1.98). Catalysed by UDP-N-acetylmuramate dehydrogenase: murB (ECOPMV1_02817).
* UDP-N-acetylmuramate => UDP-N-acetylmuramoyl-L-alanine. ATP + UDP-N-acetylmuramate + L-Alanine <=> ADP + Orthophosphate + UDP-N-acetylmuramoyl-L-alanine (R03193, EC 6.3.2.8). Catalysed by UDP-N-acetylmuramate--alanine ligase: murC (ECOPMV1_00094).
* UDP-N-acetylmuramoyl-L-alanine => UDP-N-acetylmuramoyl-L-alanyl-D-glutamate. ATP + UDP-N-acetylmuramoyl-L-alanine + D-Glutamate <=> ADP + Orthophosphate + UDP-N-acetylmuramoyl-L-alanyl-D-glutamate (R02783, EC 6.3.2.9). Catalysed by UDP-N-acetylmuramoylalanine--D-glutamate ligase: murD (ECOPMV1_00091).
* UDP-N-acetylmuramoyl-L-alanyl-gamma-D-glutamyl-L-lysine + D-Alanyl-D-alanine => UDPMurNAc(oyl-L-Ala-D-gamma-Glu-L-Lys-D-Ala-D-Ala). ATP + UDP-N-acetylmuramoyl-L-alanyl-gamma-D-glutamyl-L-lysine + D-Alanyl-D-alanine <=> ADP + Orthophosphate + UDPMurNAc(oyl-L-Ala-D-gamma-Glu-L-Lys-D-Ala-D-Ala) (R04573, EC 6.3.2.10). Catalysed by UDP-N-acetylmuramoyl-tripeptide--D-alanyl-D-alanine ligase: murF (ECOPMV1_00089).
* UDPMurNAc(oyl-L-Ala-D-gamma-Glu-L-Lys-D-Ala-D-Ala) + di-trans,poly-cis-Undecaprenyl phosphate => MurAc(oyl-L-Ala-D-gamma-Glu-L-Lys-D-Ala-D-Ala)-diphospho-undecaprenol. UDPMurNAc(oyl-L-Ala-D-gamma-Glu-L-Lys-D-Ala-D-Ala) + di-trans,poly-cis-Undecaprenyl phosphate <=> UMP + MurAc(oyl-L-Ala-D-gamma-Glu-L-Lys-D-Ala-D-Ala)-diphospho-undecaprenol (R05629, EC 2.7.8.13). Catalysed by phospho-N-acetylmuramoyl-pentapeptide-transferase: mraY (ECOPMV1_00090).
* MurAc(oyl-L-Ala-D-gamma-Glu-L-Lys-D-Ala-D-Ala)-diphospho-undecaprenol => Undecaprenyl-diphospho-N-acetylmuramoyl-(N-acetylglucosamine)-L-alanyl-gamma-D-glutamyl-L-lysyl-D-alanyl-D-alanine. MurAc(oyl-L-Ala-D-gamma-Glu-L-Lys-D-Ala-D-Ala)-diphospho-undecaprenol + UDP-N-acetyl-alpha-D-glucosamine <=> Undecaprenyl-diphospho-N-acetylmuramoyl-(N-acetylglucosamine)-L-alanyl-gamma-D-glutamyl-L-lysyl-D-alanyl-D-alanine + UDP (R05662, EC 2.4.1.227). Catalysed by UDP-N-acetylglucosamine--N-acetylmuramyl-(pentapeptide) pyrophosphoryl-undecaprenol N-acetylglucosamine transferase: murG (ECOPMV1_00093).
* UDP-N-acetylmuramoyl-L-alanyl-D-glutamate => UDP-N-acetylmuramoyl-L-alanyl-gamma-D-glutamyl-meso-2,6-diaminopimelate. ATP + UDP-N-acetylmuramoyl-L-alanyl-D-glutamate + meso-2,6-Diaminoheptanedioate <=> ADP + Orthophosphate + UDP-N-acetylmuramoyl-L-alanyl-gamma-D-glutamyl-meso-2,6-diaminopimelate (R02788, EC 6.3.2.13). Catalysed by UDP-N-acetylmuramoyl-L-alanyl-D-glutamate--2,6-diaminopimelate ligase: murE (ECOPMV1_00088).
* UDP-N-acetylmuramoyl-L-alanyl-gamma-D-glutamyl-meso-2,6-diaminopimelate + D-Alanyl-D-alanine => UDP-N-acetylmuramoyl-L-alanyl-D-glutamyl-6-carboxy-L-lysyl-D-alanyl-D-alanine. ATP + UDP-N-acetylmuramoyl-L-alanyl-gamma-D-glutamyl-meso-2,6-diaminopimelate + D-Alanyl-D-alanine <=> ADP + Orthophosphate + UDP-N-acetylmuramoyl-L-alanyl-D-glutamyl-6-carboxy-L-lysyl-D-alanyl-D-alanine (R04617, EC 6.3.2.10). Catalysed by UDP-N-acetylmuramoyl-tripeptide--D-alanyl-D-alanine ligase: murF.
* UDP-N-acetylmuramoyl-L-alanyl-D-glutamyl-6-carboxy-L-lysyl-D-alanyl-D-alanine + di-trans,poly-cis-Undecaprenyl phosphate => Undecaprenyl-diphospho-N-acetylmuramoyl-L-alanyl-D-glutamyl-meso-2,6-diaminopimeloyl-D-alanyl-D-alanine. UDP-N-acetylmuramoyl-L-alanyl-D-glutamyl-6-carboxy-L-lysyl-D-alanyl-D-alanine + di-trans,poly-cis-Undecaprenyl phosphate <=> UMP + Undecaprenyl-diphospho-N-acetylmuramoyl-L-alanyl-D-glutamyl-meso-2,6-diaminopimeloyl-D-alanyl-D-alanine (R05630, EC 2.7.8.13). Catalysed by phospho-N-acetylmuramoyl-pentapeptide-transferase: mraY.
* Undecaprenyl-diphospho-N-acetylmuramoyl-L-alanyl-D-glutamyl-meso-2,6-diaminopimeloyl-D-alanyl-D-alanine => Undecaprenyl-diphospho-N-acetylmuramoyl-(N-acetylglucosamine)-L-alanyl-D-glutamyl-meso-2,6-diaminopimeloyl-D-alanyl-D-alanine. Undecaprenyl-diphospho-N-acetylmuramoyl-L-alanyl-D-glutamyl-meso-2,6-diaminopimeloyl-D-alanyl-D-alanine + UDP-N-acetyl-alpha-D-glucosamine <=> Undecaprenyl-diphospho-N-acetylmuramoyl-(N-acetylglucosamine)-L-alanyl-D-glutamyl-meso-2,6-diaminopimeloyl-D-alanyl-D-alanine + UDP (R05032, EC 2.4.1.227). Catalysed by UDP-N-acetylglucosamine--N-acetylmuramyl-(pentapeptide) pyrophosphoryl-undecaprenol N-acetylglucosamine transferase: murG.
* UDP-N-acetyl-3-(1-carboxyvinyl)-D-glucosamine => UDP-N-acetylmuramate. UDP-N-acetylmuramate + NADP+ <=> UDP-N-acetyl-3-(1-carboxyvinyl)-D-glucosamine + NADPH + H+ (R03192, EC 1.3.1.98). Catalysed by UDP-N-acetylmuramate dehydrogenase: murB.
* D-Alanine <=> D-Alanyl-D-alanine. ATP + 2 D-Alanine <=> ADP + Orthophosphate + D-Alanyl-D-alanine (R01150, EC 6.3.2.4). Catalysed by D-alanine-D-alanine ligase: ddlB (ECOPMV1_00095), ddlA (ECOPMV1_00368).
* trans,trans-Farnesyl diphosphate => di-trans,poly-cis-Undecaprenyl diphosphate. trans,trans-Farnesyl diphosphate + 8 Isopentenyl diphosphate <=> di-trans,poly-cis-Undecaprenyl diphosphate + 8 Diphosphate (R06447, EC 2.5.1.31). Catalysed by undecaprenyl diphosphate synthase: uppS (ECOPMV1_00179).
* di-trans,poly-cis-Undecaprenyl diphosphate => di-trans,poly-cis-Undecaprenyl phosphate. di-trans,poly-cis-Undecaprenyl diphosphate + H2O <=> di-trans,poly-cis-Undecaprenyl phosphate + Orthophosphate (R05627, EC 3.6.1.27). Catalysed by undecaprenyl-diphosphatase: uppP (ECOPMV1_03374); undecaprenyl-diphosphatase: ybjG (ECOPMV1_00843).

Other genes on the map:
* pbpD (ECOPMV1_03519): Penicillin-binding protein 4 precursor [K03814; EC 2.4.99.28]
* mrcA (ECOPMV1_03702): Penicillin-binding protein 1A [K05366; EC 2.4.99.28, 3.4.16.4]
* mrcB (ECOPMV1_00155): Murein polymerase [K05365; EC 2.4.99.28, 3.4.16.4]
* ponA (ECOPMV1_02704): Penicillin-binding protein 1A/1B [K05367; EC 2.4.99.28]
* ftsW (ECOPMV1_00092): Cell division protein FtsW [K03588; EC 2.4.99.28]
* mrdB (ECOPMV1_00651): Rod shape-determining protein RodA [K05837; EC 2.4.99.28]
* ftsI_2 (ECOPMV1_00652): Peptidoglycan synthase FtsI precursor [K05515; EC 3.4.16.4]
* ftsI_1 (ECOPMV1_00087): Peptidoglycan synthase FtsI precursor [K03587; EC 3.4.16.4]
* dacA (ECOPMV1_00649): D-alanyl-D-alanine carboxypeptidase dacA precursor [K07258; EC 3.4.16.4]
* dacC (ECOPMV1_00841): D-alanyl-D-alanine carboxypeptidase dacC precursor [K07258; EC 3.4.16.4]
* dacD (ECOPMV1_02165): D-alanyl-D-alanine carboxypeptidase dacD precursor [K07258; EC 3.4.16.4]
* dacB_1 (ECOPMV1_03492): D-alanyl-D-alanine carboxypeptidase dacB precursor [K07259; EC 3.4.16.4, 3.4.21.-]
* dacB_2 (ECOPMV1_03493): D-alanyl-D-alanine carboxypeptidase dacB precursor [K07259; EC 3.4.16.4, 3.4.21.-]
